37915.26 (emmamglass/ProbioticsAndWomensHealth): Fatty acid biosynthesis
Organism: Dietzia maris
40 reactions and 55 genes.
The model file names no subsystems; reactions are grouped by the subsystem or pathway that their identifiers have in BiGG, VMH, KEGG or MetaCyc, so a group may be only a fragment of its pathway.
The model names genes by KEGG entries, such as mphl:MPHLCCUG_04234. These are probably homologs, not this organism's own genes.

1. (3R)-3-Hydroxypalmitoyl-[acyl-carrier-protein]:NADP+ oxidoreductase, EC 1.1.1.100, 2.3.1.85, 2.3.1.86
   R-3-hydroxypalmitoyl-acyl-carrierprotein- + NADP + 2 H+ <=> 3-oxohexadecanoyl-acp + NADPH  (cytosol)
   Genes: mphl:MPHLCCUG_04234 or dlu:A6035_05360 or rgl:CS053_02670 or rrd:RradSPS_2980 or maqu:Maq22A_c01305 or bsd:BLASA_4409 or mmin:MMIN_11260 or amd:AMED_4941 or dwd:DSCW_59070 or dpc:A6048_10550 or dlu:A6035_12375 or dlu:A6035_14540 or pko:PKOR_18575 or lst:LSS_07579 or sma:SAVERM_2370 or gpo:GPOL_c37110 or rpha:AMC79_CH01806 or ndk:I601_0570 or dlu:A6035_03495 or cdx:CDES_11295 or dwd:DSCW_59060 or jli:EXU32_12350 or put:PT7_0649 or oxy:HCG48_23065

2. 3-oxoacyl-[acyl-carrier-protein] synthase, EC 2.3.1.179, 2.3.1.180, 2.3.1.41
   Myristoyl-ACP + Malonyl-acyl-carrierprotein- <=> ACP + CO2 + 3-oxohexadecanoyl-acp  (cytosol)
   Genes: dlu:A6035_05360 or cdx:CDES_11295

3. Acetoacetyl-[Acyl-Carrier Protein] Synthase, EC 2.3.1.179, 2.3.1.180, 2.3.1.41
   Acetyl-ACP + Malonyl-acyl-carrierprotein- <=> CO2 + Acetoacetyl-ACP + ACP  (cytosol)
   Genes: dlu:A6035_05360 or cdx:CDES_11295

4. (3R)-3-Hydroxybutanoyl-[acyl-carrier protein]:NADP+ oxidoreductase, EC 1.1.1.100, 2.3.1.85, 2.3.1.86
   (R)-3-Hydroxybutanoyl-[acyl-carrier protein] + NADP <=> Acetoacetyl-ACP + NADPH  (cytosol)
   Genes: mphl:MPHLCCUG_04234 or dlu:A6035_05360 or rgl:CS053_02670 or rrd:RradSPS_2980 or maqu:Maq22A_c01305 or bsd:BLASA_4409 or mmin:MMIN_11260 or amd:AMED_4941 or dwd:DSCW_59070 or dpc:A6048_10550 or dlu:A6035_12375 or dlu:A6035_14540 or pko:PKOR_18575 or lst:LSS_07579 or sma:SAVERM_2370 or gpo:GPOL_c37110 or rpha:AMC79_CH01806 or ndk:I601_0570 or dlu:A6035_03495 or cdx:CDES_11295 or dwd:DSCW_59060 or jli:EXU32_12350 or put:PT7_0649 or oxy:HCG48_23065

5. 3-Oxoacyl-[Acyl-Carrier-Protein] Synthase Homolog, EC 2.3.1.-, 2.3.1.179, 2.3.1.41
   hexadecanoyl-acp + H+ + Malonyl-acyl-carrierprotein- <=> 3-Oxostearoyl-[acp] + CO2 + ACP  (cytosol)
   Genes: dlu:A6035_05360 or cdx:CDES_11295

6. Beta-Ketoacyl-Acp Synthetase, EC 2.3.1.179, 2.3.1.180, 2.3.1.41
   Dodecanoyl-ACP + Malonyl-acyl-carrierprotein- <=> CO2 + 3-oxotetradecanoyl-acp + ACP  (cytosol)
   Genes: dlu:A6035_05360 or cdx:CDES_11295

7. 3-Oxo-Meristoyl-[Acyl-Carrier Protein] Reductase, EC 1.1.1.100, 2.3.1.85, 2.3.1.86
   HMA + NADP <=> 3-oxotetradecanoyl-acp + NADPH  (cytosol)
   Genes: mphl:MPHLCCUG_04234 or dlu:A6035_05360 or rgl:CS053_02670 or rrd:RradSPS_2980 or maqu:Maq22A_c01305 or bsd:BLASA_4409 or mmin:MMIN_11260 or amd:AMED_4941 or dwd:DSCW_59070 or dpc:A6048_10550 or dlu:A6035_12375 or dlu:A6035_14540 or pko:PKOR_18575 or lst:LSS_07579 or sma:SAVERM_2370 or gpo:GPOL_c37110 or rpha:AMC79_CH01806 or ndk:I601_0570 or dlu:A6035_03495 or cdx:CDES_11295 or dwd:DSCW_59060 or jli:EXU32_12350 or put:PT7_0649 or oxy:HCG48_23065

8. 3-oxo-dodecanoyl-[acyl-carrier protein] synthase, EC 2.3.1.179, 2.3.1.180, 2.3.1.41
   Decanoyl-ACP + Malonyl-acyl-carrierprotein- <=> CO2 + 3-oxododecanoyl-acp + ACP  (cytosol)
   Genes: dlu:A6035_05360 or cdx:CDES_11295

9. 3-Oxo-Dodecanoyl-[Acyl-Carrier Protein] Reductase, EC 1.1.1.100, 2.3.1.85, 2.3.1.86
   D-3-Hydroxydodecanoyl-[acp] + NADP <=> 3-oxododecanoyl-acp + NADPH  (cytosol)
   Genes: mphl:MPHLCCUG_04234 or dlu:A6035_05360 or rgl:CS053_02670 or rrd:RradSPS_2980 or maqu:Maq22A_c01305 or bsd:BLASA_4409 or mmin:MMIN_11260 or amd:AMED_4941 or dwd:DSCW_59070 or dpc:A6048_10550 or dlu:A6035_12375 or dlu:A6035_14540 or pko:PKOR_18575 or lst:LSS_07579 or sma:SAVERM_2370 or gpo:GPOL_c37110 or rpha:AMC79_CH01806 or ndk:I601_0570 or dlu:A6035_03495 or cdx:CDES_11295 or dwd:DSCW_59060 or jli:EXU32_12350 or put:PT7_0649 or oxy:HCG48_23065

10. FabD, EC 2.3.1.39, 2.3.1.85, 2.3.1.86
   H+ + Malonyl-CoA + ACP <=> CoA + Malonyl-acyl-carrierprotein-  (cytosol)
   Genes: dlu:A6035_05360 or diz:CT688_06010 or cdx:CDES_11295

11. 3-oxo-decanoyl-[acyl-carrier protein] synthase, EC 2.3.1.179, 2.3.1.180, 2.3.1.41
   Octanoyl-ACP + Malonyl-acyl-carrierprotein- <=> CO2 + 3-oxodecanoyl-acp + ACP  (cytosol)
   Genes: dlu:A6035_05360 or cdx:CDES_11295

12. (3R)-3-Hydroxydecanoyl-[acyl-carrier-protein]:NADP+ oxidoreductase, EC 1.1.1.100, 2.3.1.85, 2.3.1.86
   (R)-3-Hydroxydecanoyl-[acyl-carrier protein] + NADP <=> 3-oxodecanoyl-acp + NADPH + H+  (cytosol)
   Genes: mphl:MPHLCCUG_04234 or dlu:A6035_05360 or rgl:CS053_02670 or rrd:RradSPS_2980 or maqu:Maq22A_c01305 or bsd:BLASA_4409 or mmin:MMIN_11260 or amd:AMED_4941 or dwd:DSCW_59070 or dpc:A6048_10550 or dlu:A6035_12375 or dlu:A6035_14540 or pko:PKOR_18575 or lst:LSS_07579 or sma:SAVERM_2370 or gpo:GPOL_c37110 or rpha:AMC79_CH01806 or ndk:I601_0570 or dlu:A6035_03495 or cdx:CDES_11295 or dwd:DSCW_59060 or jli:EXU32_12350 or put:PT7_0649 or oxy:HCG48_23065

13. 3-oxoacyl-[acyl-carrier-protein] synthase III, beta-ketoacyl-ACP synthase III / 3-ketoacyl-acyl carrier protein synthase III (KAS III), EC 2.3.1.179, 2.3.1.180, 2.3.1.38
   Acetyl-CoA + ACP <=> CoA + Acetyl-ACP  (cytosol)
   Genes: dlu:A6035_05360 or cdx:CDES_11295

14. 3-oxo-hexanoyl-[acyl-carrier protein] synthase, EC 2.3.1.179, 2.3.1.180, 2.3.1.41
   Butyryl-ACP + Malonyl-acyl-carrierprotein- <=> CO2 + 3-Oxohexanoyl-[acp] + ACP  (cytosol)
   Genes: dlu:A6035_05360 or cdx:CDES_11295

15. 3-Hydroxyhexanoyl-[Acyl-Carrier Protein] Reductase, EC 1.1.1.100, 2.3.1.85, 2.3.1.86
   D-3-Hydroxyhexanoyl-[acp] + NADP <=> 3-Oxohexanoyl-[acp] + NADPH  (cytosol)
   Genes: mphl:MPHLCCUG_04234 or dlu:A6035_05360 or rgl:CS053_02670 or rrd:RradSPS_2980 or maqu:Maq22A_c01305 or bsd:BLASA_4409 or mmin:MMIN_11260 or amd:AMED_4941 or dwd:DSCW_59070 or dpc:A6048_10550 or dlu:A6035_12375 or dlu:A6035_14540 or pko:PKOR_18575 or lst:LSS_07579 or sma:SAVERM_2370 or gpo:GPOL_c37110 or rpha:AMC79_CH01806 or ndk:I601_0570 or dlu:A6035_03495 or cdx:CDES_11295 or dwd:DSCW_59060 or jli:EXU32_12350 or put:PT7_0649 or oxy:HCG48_23065

16. 3-oxo-octanoyl-[acyl-carrier protein] synthase, EC 2.3.1.179, 2.3.1.180, 2.3.1.41
   H+ + Hexanoyl-ACP + Malonyl-acyl-carrierprotein- <=> CO2 + 3-oxooctanoyl-acp + ACP  (cytosol)
   Genes: dlu:A6035_05360 or cdx:CDES_11295

17. (3R)-3-Hydroxyoctanoyl-[acyl-carrier-protein]:NADP+ oxidoreductase, EC 1.1.1.100, 2.3.1.85, 2.3.1.86
   (R)-3-Hydroxyoctanoyl-[acyl-carrier protein] + NADP <=> 3-oxooctanoyl-acp + NADPH + H+  (cytosol)
   Genes: mphl:MPHLCCUG_04234 or dlu:A6035_05360 or rgl:CS053_02670 or rrd:RradSPS_2980 or maqu:Maq22A_c01305 or bsd:BLASA_4409 or mmin:MMIN_11260 or amd:AMED_4941 or dwd:DSCW_59070 or dpc:A6048_10550 or dlu:A6035_12375 or dlu:A6035_14540 or pko:PKOR_18575 or lst:LSS_07579 or sma:SAVERM_2370 or gpo:GPOL_c37110 or rpha:AMC79_CH01806 or ndk:I601_0570 or dlu:A6035_03495 or cdx:CDES_11295 or dwd:DSCW_59060 or jli:EXU32_12350 or put:PT7_0649 or oxy:HCG48_23065

18. Acyl-Coenzyme A Ligase, EC 6.2.1.3
   Palmitate + ATP + CoA => PPi + AMP + Palmitoyl-CoA + H+  (cytosol)
   Genes: dit:C3V38_07330 or diz:CT688_02765 or dpc:A6048_14325 or rpx:Rpdx1_3383 or mpa:MAP_3601 or htu:Htur_2089 or pus:CKA81_12605 or dlu:A6035_06335 or halm:FCF25_08255 or reu:Reut_B4758 or pfae:AJGP001_14880 or bli:BL01325 or aoi:AORI_6599 or dlu:A6035_00615 or nca:Noca_4335 or prs:B9H02_08750 or amq:AMETH_4397 or dlu:A6035_03610 or tsm:ASU32_10030 or jli:EXU32_12340 or dlu:A6035_10115 or rcr:NCTC10994_03079 or noa:BKM31_57915 or dit:C3V38_07325

19. Fatty-Acid Synthase, EC 2.3.1.85, 2.3.1.86, 4.2.1.58
   (R)-3-Hydroxyoctanoyl-[acyl-carrier protein] <=> (2E)-Octenoyl-[acp] + H2O  (cytosol)
   Genes: dlu:A6035_05360 or cdx:CDES_11295

20. Trans Oct-2-Enoyl-[Acp] Reductase, EC 1.3.1.9, 2.3.1.86
   Octanoyl-ACP + NAD <=> NADH + H+ + (2E)-Octenoyl-[acp]  (cytosol)
   Genes: dlu:A6035_05360 or ami:Amir_4851 or cdx:CDES_11295

21. Enoyl-[Acyl-Carrier-Protein] Reductase (Nadph) (N-C8:0), EC 1.3.1.10, 1.3.1.39, 2.3.1.85
   NADPH + H+ + (2E)-Octenoyl-[acp] <=> NADP + Octanoyl-ACP  (cytosol)
   Genes: ami:Amir_4851

22. Fatty-Acid Synthase, EC 2.3.1.85, 2.3.1.86, 4.2.1.59
   HMA <=> (2E)-Tetradecenoyl-[acp] + H2O  (cytosol)
   Genes: dlu:A6035_05360 or cdx:CDES_11295

23. C-acyltransferase(decarboxylating, oxoacyl- and enoyl-reducing), EC 1.3.1.9, 2.3.1.86
   NAD + Myristoyl-ACP <=> NADH + 2 H+ + (2E)-Tetradecenoyl-[acp]  (cytosol)
   Genes: dlu:A6035_05360 or ami:Amir_4851 or cdx:CDES_11295

24. C-acyltransferase(decarboxylating, oxoacyl- and enoyl-reducing and, EC 1.3.1.10, 2.3.1.85
   NADP + Myristoyl-ACP <=> NADPH + 2 H+ + (2E)-Tetradecenoyl-[acp]  (cytosol)
   Genes: ami:Amir_4851

25. Fatty-Acid Synthase, EC 2.3.1.85, 2.3.1.86, 4.2.1.58
   D-3-Hydroxyhexanoyl-[acp] <=> H2O + (2E)-Hexenoyl-[acp]  (cytosol)
   Genes: dlu:A6035_05360 or cdx:CDES_11295

26. Trans Hex-2-Enoyl-[Acp]-Reductase, EC 1.3.1.9, 2.3.1.86
   Hexanoyl-ACP + NAD <=> (2E)-Hexenoyl-[acp] + NADH + H+  (cytosol)
   Genes: dlu:A6035_05360 or ami:Amir_4851 or cdx:CDES_11295

27. Enoyl-[Acyl-Carrier-Protein] Reductase (Nadph) (N-C6:0), EC 1.3.1.10, 1.3.1.39, 2.3.1.85
   NADPH + H+ + (2E)-Hexenoyl-[acp] <=> NADP + Hexanoyl-ACP  (cytosol)
   Genes: ami:Amir_4851

28. Fatty-Acid Synthase, EC 2.3.1.85, 2.3.1.86, 4.2.1.61
   2 H+ + R-3-hydroxypalmitoyl-acyl-carrierprotein- <=> H2O + (2E)-Hexadecenoyl-[acp]  (cytosol)
   Genes: dlu:A6035_05360 or cdx:CDES_11295

29. 2enoyl-acp reductase (c16:0), EC 1.3.1.9, 2.3.1.86
   NAD + hexadecanoyl-acp <=> (2E)-Hexadecenoyl-[acp] + NADH + H+  (cytosol)
   Genes: dlu:A6035_05360 or ami:Amir_4851 or cdx:CDES_11295

30. Hexadecanoyl-[Acyl-Carrier Protein:Malonyl-Coa, EC 1.3.1.10, 2.3.1.85
   NADPH + H+ + (2E)-Hexadecenoyl-[acp] <=> NADP + hexadecanoyl-acp  (cytosol)
   Genes: ami:Amir_4851

31. Fatty-Acid Synthase, EC 2.3.1.85, 2.3.1.86, 4.2.1.58
   (R)-3-Hydroxydecanoyl-[acyl-carrier protein] <=> H2O + H+ + (2E)-Decenoyl-[acp]  (cytosol)
   Genes: dlu:A6035_05360 or cdx:CDES_11295

32. 2enoyl-acp reductase (c10:0), EC 1.3.1.9, 2.3.1.86
   Decanoyl-ACP + NAD <=> (2E)-Decenoyl-[acp] + NADH + 2 H+  (cytosol)
   Genes: dlu:A6035_05360 or ami:Amir_4851 or cdx:CDES_11295

33. Enoyl-[Acyl-Carrier-Protein] Reductase (Nadph) (N-C10:0), EC 1.3.1.10, 2.3.1.85
   NADPH + 2 H+ + (2E)-Decenoyl-[acp] <=> NADP + Decanoyl-ACP  (cytosol)
   Genes: ami:Amir_4851

34. Crotonoyl-[Acyl-Carrier-Protein] Hydratase, EC 4.2.1.58
   (R)-3-Hydroxybutanoyl-[acyl-carrier protein] <=> H2O + But-2-enoyl-[acyl-carrier protein]  (cytosol)
   Genes: dlu:A6035_05360 or cdx:CDES_11295

35. 2enoyl-acp reductase (c4:0), EC 1.3.1.9, 2.3.1.86
   Butyryl-ACP + NAD <=> But-2-enoyl-[acyl-carrier protein] + NADH + 2 H+  (cytosol)
   Genes: dlu:A6035_05360 or ami:Amir_4851 or cdx:CDES_11295

36. Enoyl-[Acyl-Carrier-Protein] Reductase (Nadph) (N-C4:0), EC 1.3.1.10
   NADPH + 2 H+ + But-2-enoyl-[acyl-carrier protein] <=> NADP + Butyryl-ACP  (cytosol)
   Genes: ami:Amir_4851

37. Fatty-Acid Synthase, EC 2.3.1.85, 2.3.1.86, 4.2.1.58
   D-3-Hydroxydodecanoyl-[acp] <=> H2O + (2E)-Dodecenoyl-[acp]  (cytosol)
   Genes: dlu:A6035_05360 or cdx:CDES_11295

38. Trans Dodec-2-Enoyl-[Acp] Reductase, EC 1.3.1.9, 2.3.1.86
   Dodecanoyl-ACP + NAD <=> (2E)-Dodecenoyl-[acp] + NADH + 2 H+  (cytosol)
   Genes: dlu:A6035_05360 or ami:Amir_4851 or cdx:CDES_11295

39. Enoyl-[Acyl-Carrier-Protein] Reductase (Nadph) (N-C12:0), EC 1.3.1.10, 1.3.1.39, 2.3.1.85
   NADPH + 2 H+ + (2E)-Dodecenoyl-[acp] <=> NADP + Dodecanoyl-ACP  (cytosol)
   Genes: ami:Amir_4851

40. ACCOACr, EC 6.4.1.2
   ATP + Acetyl-CoA + H2CO3 => ADP + Phosphate + H+ + Malonyl-CoA  (cytosol)
   Genes: dit:C3V38_10770 or dit:C3V38_01180 or dpc:A6048_05945 or lfr:LC40_0226 or dlu:A6035_04775